1776391.3 (emmamglass/ProbioticsAndWomensHealth): Nicotinate and nicotinamide metabolism
Organism: Romboutsia timonensis
13 reactions and 21 genes.
The model file names no subsystems; reactions are grouped by the subsystem or pathway that their identifiers have in BiGG, VMH, KEGG or MetaCyc, so a group may be only a fragment of its pathway.
Gene identifiers with a prefix, such as roc:HF520_02530, appear to be sequence matches in KEGG and can belong to other species.

1. Rxnbwi-19.X, EC 2.7.1.23
   ATP + NAD <-> NADP + ADP + H+  (cytosol)
   Genes: roc:HF520_02530

2. Atp:Nicotinamide-Nucleotide Adenylyltransferase, Nucleus, EC 2.7.7.1, 2.7.7.18
   Nicotinamide ribonucleotide + ATP <-> NAD + PPi  (cytosol)
   Genes: roc:HF520_02995 or mul:MUL_3692 or smf:Smon_0517 or clt:CM240_1495 or ecli:ECNIH5_01745

3. Atp:Nicotinamide-Nucleotide Adenylyltransferase, Nucleus, EC 2.7.7.1, 2.7.7.18
   Nicotinate ribonucleotide + ATP -> Deamido-NAD + PPi  (cytosol)
   Genes: roc:HF520_02995 or mul:MUL_3692 or smf:Smon_0517 or clt:CM240_1495 or ecli:ECNIH5_01745

4. Nad(+) Synthetase, EC 6.3.1.5, 6.3.5.1
   ATP + NH3 + Deamido-NAD -> NAD + PPi + AMP + 2 H+  (cytosol)
   Genes: psor:RSJ16_15500

5. Nicotinamide-D-ribonucleotide amidohydrolase, EC 3.5.1.42
   H2O + Nicotinamide ribonucleotide <-> NH3 + Nicotinate ribonucleotide  (cytosol)
   Genes: roc:HF520_08120

6. Nicotinate D-ribonucleotide phosphohydrolase, EC 3.1.3.5
   H2O + Nicotinate ribonucleotide -> Nicotinate D-ribonucleoside + Phosphate  (cytosol)
   Genes: ibu:IB211_02953c or roc:HF520_06615 or app:CAP2UW1_1895 or bana:BARAN1_0251 or bxi:BK049_03570 or roc:HF520_03880

7. Nicotinate D-ribonucleoside:orthophosphate ribosyltransferase, EC 2.4.2.1
   Nicotinate D-ribonucleoside + Phosphate <-> H+ + Niacin + Ribose 1-phosphate  (cytosol)
   Genes: roc:HF520_05740 or ols:Olsu_1422 or roc:HF520_09470

8. Nicotinate Phosphoribosyltransferase, EC 2.4.2.11
   PPi + Nicotinate ribonucleotide <-> PRPP + Niacin  (cytosol)
   Genes: aaxa:NCTC10138_01451 or cdf:CD630_35430

9. Nicotinamidase, EC 3.5.1.19, 3.5.1.4
   H2O + Nicotinamide <-> NH3 + Niacin  (cytosol)
   Genes: fia:NA23_04480

10. N-Ribosylnicotinamide:orthophosphate ribosyltransferase, EC 2.4.2.1
   Phosphate + N-Ribosylnicotinamide <-> Nicotinamide + H+ + Ribose 1-phosphate  (cytosol)
   Genes: roc:HF520_05740 or ols:Olsu_1422 or roc:HF520_09470

11. Nicotinamide ribonucleotide phosphohydrolase, EC 3.1.3.5
   H2O + Nicotinamide ribonucleotide <-> N-Ribosylnicotinamide + Phosphate  (cytosol)
   Genes: ibu:IB211_02953c or roc:HF520_06615 or app:CAP2UW1_1895 or bana:BARAN1_0251 or bxi:BK049_03570 or roc:HF520_03880

12. ATP:N-ribosylnicotinamide 5'-phosphotransferase, EC 2.7.1.22
   ATP + N-Ribosylnicotinamide <-> ADP + H+ + Nicotinamide ribonucleotide  (cytosol)
   Genes: smf:Smon_0517 or ecli:ECNIH5_01745

13. N-ribosylnicotinamide ribohydrolase, EC 3.2.2.-, 3.2.2.1
   H2O + N-Ribosylnicotinamide -> H+ + Nicotinamide + beta-D-Ribofuranose  (cytosol)
   Genes: roc:HF520_07460